Aphid Buchnera Hamiltonella multi-compartment model (na423/Aphid_symbiosis): Peptidoglycan Biosynthesis
Organism: an organism or community that the file does not name
22 reactions and 17 genes.

- Phosphoenolpyruvate + UDP-N-acetyl-D-glucosamine -> Phosphate + UDP-N-acetyl-3-O-(1-carboxyvinyl)-D-glucosamine in the buchnera. APBCBUC_UAGCVT (EC 2.5.1.7), encoded by BU386.
- H+ + NADPH + UDP-N-acetyl-3-O-(1-carboxyvinyl)-D-glucosamine -> NADP+ + UDP-N-acetylmuramate in the buchnera. APBCBUC_UAPGR (EC 1.3.1.98), encoded by BU045.
- L-Alanine + ATP + UDP-N-acetylmuramate -> ADP + H+ + Phosphate + UDP-N-acetylmuramoyl-L-alanine in the buchnera. APBCBUC_UAMAS (EC 6.3.2.8), encoded by BU215.
- ATP + D-Glutamate + UDP-N-acetylmuramoyl-L-alanine -> ADP + H+ + Phosphate + UDP-N-acetylmuramoyl-L-alanyl-D-glutamate in the buchnera. APBCBUC_UAMAGS (EC 6.3.2.9), encoded by BU218.
- meso-2,6-Diaminoheptanedioate + ATP + UDP-N-acetylmuramoyl-L-alanyl-D-glutamate -> ADP + H+ + Phosphate + UDP-N-acetylmuramoyl-L-alanyl-D-gamma-glutamyl-meso-2,6-diaminopimelate in the buchnera. APBCBUC_UAAGDS (EC 6.3.2.13), encoded by BU221.
- D-Alanyl-D-alanine + ATP + UDP-N-acetylmuramoyl-L-alanyl-D-gamma-glutamyl-meso-2,6-diaminopimelate -> ADP + H+ + Phosphate + UDP-N-acetylmuramoyl-L-alanyl-D-glutamyl-meso-2,6-diaminopimeloyl-D-alanyl-D-alanine in the buchnera. APBCBUC_UGMDDS (EC 6.3.2.10), encoded by BU220.
- Undecaprenyl phosphate + UDP-N-acetylmuramoyl-L-alanyl-D-glutamyl-meso-2,6-diaminopimeloyl-D-alanyl-D-alanine -> Undecaprenyl-diphospho-N-acetylmuramoyl-L-alanyl-D-glutamyl-meso-2,6-diaminopimeloyl-D-alanyl-D-alanine + UMP in the buchnera. APBCBUC_PAPPT3 (EC 2.7.8.13), encoded by BU219.
- UDP-N-acetyl-D-glucosamine + Undecaprenyl-diphospho-N-acetylmuramoyl-L-alanyl-D-glutamyl-meso-2,6-diaminopimeloyl-D-alanyl-D-alanine -> H+ + Undecaprenyl-diphospho-N-acetylmuramoyl-(N-acetylglucosamine)-L-ala-D-glu-meso-2,6-diaminopimeloyl-D-ala-D-ala + UDP in the buchnera. APBCBUC_UAGPT3 (EC 2.4.1.227), encoded by BU216.
- UDP-N-acetylmuramoyl-L-alanyl-D-glutamyl-L-lysyl-D-alanyl-D-alanine + Undecaprenyl phosphate <-> Undecaprenyl-diphospho-N-acetylmuramoyl-L-alanyl-gamma-D-glutamyl-L-lysyl-D-alanyl-D-alanine + UMP in the buchnera. APBCBUC_PAPPT2 (EC 2.7.8.13), encoded by BU219.
- Undecaprenyl-diphospho-N-acetylmuramoyl-L-alanyl-gamma-D-glutamyl-L-lysyl-D-alanyl-D-alanine + UDP-N-acetyl-D-glucosamine <-> H+ + Undecaprenyl-diphospho-N-acetylmuramoyl-(N-acetylglucosamine)-L-alanyl-gamma-D-glutamyl-L-lysyl-D-alanyl-D-alanine + UDP in the buchnera. APBCBUC_UAGPT2 (EC 2.4.1.227), encoded by BU216.
- 2 D-Alanine + ATP <-> ADP + D-Alanyl-D-alanine + H+ + Phosphate in the buchnera. APBCBUC_ALAALAr (EC 6.3.2.4), encoded by unknown gene.
- Phosphoenolpyruvate + UDP-N-acetyl-D-glucosamine -> Phosphate + UDP-N-acetyl-3-O-(1-carboxyvinyl)-D-glucosamine in the hamiltonella. HAMIHAM_UAGCVT (EC 2.5.1.7), encoded by PROKKA_00147.
- H+ + NADPH + UDP-N-acetyl-3-O-(1-carboxyvinyl)-D-glucosamine -> NADP+ + UDP-N-acetylmuramate in the hamiltonella. HAMIHAM_UAPGR (EC 1.3.1.98), encoded by PROKKA_00984.
- L-Alanine + ATP + UDP-N-acetylmuramate -> ADP + H+ + Phosphate + UDP-N-acetylmuramoyl-L-alanine in the hamiltonella. HAMIHAM_UAMAS (EC 6.3.2.8), encoded by PROKKA_01053.
- ATP + D-Glutamate + UDP-N-acetylmuramoyl-L-alanine -> ADP + H+ + Phosphate + UDP-N-acetylmuramoyl-L-alanyl-D-glutamate in the hamiltonella. HAMIHAM_UAMAGS (EC 6.3.2.9), encoded by PROKKA_01056.
- meso-2,6-Diaminoheptanedioate + ATP + UDP-N-acetylmuramoyl-L-alanyl-D-glutamate -> ADP + H+ + Phosphate + UDP-N-acetylmuramoyl-L-alanyl-D-gamma-glutamyl-meso-2,6-diaminopimelate in the hamiltonella. HAMIHAM_UAAGDS (EC 6.3.2.13), encoded by PROKKA_01059 or PROKKA_01508.
- D-Alanyl-D-alanine + ATP + UDP-N-acetylmuramoyl-L-alanyl-D-gamma-glutamyl-meso-2,6-diaminopimelate -> ADP + H+ + Phosphate + UDP-N-acetylmuramoyl-L-alanyl-D-glutamyl-meso-2,6-diaminopimeloyl-D-alanyl-D-alanine in the hamiltonella. HAMIHAM_UGMDDS (EC 6.3.2.15), encoded by PROKKA_01058.
- Undecaprenyl phosphate + UDP-N-acetylmuramoyl-L-alanyl-D-glutamyl-meso-2,6-diaminopimeloyl-D-alanyl-D-alanine -> Undecaprenyl-diphospho-N-acetylmuramoyl-L-alanyl-D-glutamyl-meso-2,6-diaminopimeloyl-D-alanyl-D-alanine + UMP in the hamiltonella. HAMIHAM_PAPPT3 (EC 2.7.8.13), encoded by PROKKA_01057.
- UDP-N-acetyl-D-glucosamine + Undecaprenyl-diphospho-N-acetylmuramoyl-L-alanyl-D-glutamyl-meso-2,6-diaminopimeloyl-D-alanyl-D-alanine -> H+ + Undecaprenyl-diphospho-N-acetylmuramoyl-(N-acetylglucosamine)-L-ala-D-glu-meso-2,6-diaminopimeloyl-D-ala-D-ala + UDP in the hamiltonella. HAMIHAM_UAGPT3 (EC 2.4.1.227), encoded by PROKKA_01054.
- UDP-N-acetylmuramoyl-L-alanyl-D-glutamyl-L-lysyl-D-alanyl-D-alanine + Undecaprenyl phosphate <-> Undecaprenyl-diphospho-N-acetylmuramoyl-L-alanyl-gamma-D-glutamyl-L-lysyl-D-alanyl-D-alanine + UMP in the hamiltonella. HAMIHAM_PAPPT2 (EC 2.7.8.13), encoded by PROKKA_01057.
- Undecaprenyl-diphospho-N-acetylmuramoyl-L-alanyl-gamma-D-glutamyl-L-lysyl-D-alanyl-D-alanine + UDP-N-acetyl-D-glucosamine <-> H+ + Undecaprenyl-diphospho-N-acetylmuramoyl-(N-acetylglucosamine)-L-alanyl-gamma-D-glutamyl-L-lysyl-D-alanyl-D-alanine + UDP in the hamiltonella. HAMIHAM_UAGPT2 (EC 2.4.1.227), encoded by PROKKA_01054.
- 2 D-Alanine + ATP <-> ADP + D-Alanyl-D-alanine + H+ + Phosphate in the hamiltonella. HAMIHAM_ALAALAr (EC 6.3.2.4), no gene assigned.

Genes: BU386, BU045, BU215, BU218, BU221, BU220, BU219, BU216, PROKKA_00147, PROKKA_00984, PROKKA_01053, PROKKA_01056, PROKKA_01059, PROKKA_01508, PROKKA_01058, PROKKA_01057, PROKKA_01054